A KEGG organism pathway
Organism: Mesomycoplasma dispar (Prokaryotes > Bacteria > Mycoplasmatota > Mesomycoplasma)
Derived from the reference map by orthology, which does not show that the pathway is active here.

[Reactions]
  Glycine <=> L-Serine. 5,10-Methylenetetrahydrofolate + Glycine + H2O <=> Tetrahydrofolate + L-Serine (R00945, EC 2.1.2.1). Catalysed by glycine hydroxymethyltransferase: glyA (MDIS_00765).
  Glycine <=> Ammonia. Glycine + Tetrahydrofolate + NAD+ <=> 5,10-Methylenetetrahydrofolate + Ammonia + CO2 + NADH + H+ (R01221, EC 1.4.1.27). Catalysed by dihydrolipoyl dehydrogenase: MDIS_02545, MDIS_03105.
  Riboflavin <=> FMN. ATP + Riboflavin <=> ADP + FMN (R00549, EC 2.7.1.26). Catalysed by riboflavin kinase / FMN adenylyltransferase: MDIS_01365.
  FMN <=> FAD. ATP + FMN <=> Diphosphate + FAD (R00161, EC 2.7.7.2). Catalysed by riboflavin kinase / FMN adenylyltransferase: MDIS_01365.
  D-Fructose 6-phosphate <=> D-Mannose 6-phosphate. D-Mannose 6-phosphate <=> D-Fructose 6-phosphate (R00772, EC 5.3.1.8). Catalysed by mannose-6-phosphate isomerase: MDIS_02785.
  L-Methionine <=> S-Adenosyl-L-methionine. Orthophosphate + Diphosphate + S-Adenosyl-L-methionine <=> ATP + L-Methionine + H2O (R00177, EC 2.5.1.6). Catalysed by S-adenosylmethionine synthetase: MDIS_01790.
  Pyruvate <=> Phosphoenolpyruvate. ATP + Pyruvate <=> ADP + Phosphoenolpyruvate (R00200, EC 2.7.1.40). Catalysed by pyruvate kinase: MDIS_00915.
  Pyruvate <=> Acetyl-CoA. Pyruvate + CoA + NAD+ <=> Acetyl-CoA + CO2 + NADH + H+ (R00209, EC 1.2.1.104). Catalysed by pyruvate dehydrogenase E1 component subunit alpha: MDIS_03380; pyruvate dehydrogenase E1 component subunit beta: MDIS_03375; dihydrolipoyl dehydrogenase: MDIS_02545, MDIS_03105; pyruvate dehydrogenase E2 component (dihydrolipoyllysine-residue acetyltransferase): MDIS_02550.
  2-Oxoglutarate <=> Succinyl-CoA. 2-Oxoglutarate + CoA + NAD+ <=> Succinyl-CoA + CO2 + NADH + H+ (R08549, EC 1.2.1.105). Catalysed by dihydrolipoyl dehydrogenase: MDIS_02545, MDIS_03105.
  3-Phospho-D-glycerate <=> 3-Phospho-D-glyceroyl phosphate. ATP + 3-Phospho-D-glycerate <=> ADP + 3-Phospho-D-glyceroyl phosphate (R01512, EC 2.7.2.3). Catalysed by phosphoglycerate kinase: MDIS_02805.
  2-Phospho-D-glycerate <=> Phosphoenolpyruvate. 2-Phospho-D-glycerate <=> Phosphoenolpyruvate + H2O (R00658, EC 4.2.1.11). Catalysed by enolase 1/2/3: MDIS_03630.
  2-Phospho-D-glycerate <=> 3-Phospho-D-glycerate (R01518, EC 5.4.2.12). Catalysed by 2,3-bisphosphoglycerate-independent phosphoglycerate mutase: MDIS_03160.
  ATP + Glycerol <=> ADP + sn-Glycerol 3-phosphate (R00847, EC 2.7.1.30). Catalysed by glycerol kinase: glpK (MDIS_03215).
  Phosphatidate <=> CDP-diacylglycerol. CTP + Phosphatidate <=> Diphosphate + CDP-diacylglycerol (R01799, EC 2.7.7.41). Catalysed by phosphatidate cytidylyltransferase: MDIS_03500.
  Phosphatidate <=> 1-Acyl-sn-glycerol 3-phosphate. Phosphatidate + CoA <=> 1-Acyl-sn-glycerol 3-phosphate + Acyl-CoA (R02241, EC 2.3.1.51). Catalysed by 1-acyl-sn-glycerol-3-phosphate acyltransferase: MDIS_03985.
  sn-Glycerol 3-phosphate <=> Glycerone phosphate. sn-Glycerol 3-phosphate + FAD <=> Glycerone phosphate + FADH2 (R00848, EC 1.1.5.3). Catalysed by glycerol-3-phosphate dehydrogenase: MDIS_03200.
  D-Ribulose 5-phosphate <=> D-Xylulose 5-phosphate (R01529, EC 5.1.3.1). Catalysed by ribulose-phosphate 3-epimerase: MDIS_00805, MDIS_03635.
  D-Fructose 6-phosphate <=> D-Fructose 1,6-bisphosphate. ATP + D-Fructose 6-phosphate <=> ADP + D-Fructose 1,6-bisphosphate (R00756, EC 2.7.1.11). Catalysed by 6-phosphofructokinase 1: MDIS_03415.
  D-Fructose 1,6-bisphosphate <=> Glycerone phosphate + D-Glyceraldehyde 3-phosphate (R01068, EC 4.1.2.13). Catalysed by fructose-bisphosphate aldolase, class II: MDIS_00070.
  D-Glyceraldehyde 3-phosphate <=> Glycerone phosphate (R01015, EC 5.3.1.1). Catalysed by triosephosphate isomerase (TIM): MDIS_03810.
  D-Glyceraldehyde 3-phosphate <=> 3-Phospho-D-glyceroyl phosphate. D-Glyceraldehyde 3-phosphate + Orthophosphate + NAD+ <=> 3-Phospho-D-glyceroyl phosphate + NADH + H+ (R01061, EC 1.2.1.12). Catalysed by glyceraldehyde 3-phosphate dehydrogenase (phosphorylating): MDIS_00115.
  D-Glyceraldehyde 3-phosphate + D-Fructose 6-phosphate <=> D-Erythrose 4-phosphate + D-Xylulose 5-phosphate. D-Fructose 6-phosphate + D-Glyceraldehyde 3-phosphate <=> D-Erythrose 4-phosphate + D-Xylulose 5-phosphate (R01067, EC 2.2.1.1). Catalysed by transketolase: MDIS_00840, MDIS_02450.
  D-Glyceraldehyde 3-phosphate + Sedoheptulose 7-phosphate <=> D-Xylulose 5-phosphate + D-Ribose 5-phosphate. Sedoheptulose 7-phosphate + D-Glyceraldehyde 3-phosphate <=> D-Ribose 5-phosphate + D-Xylulose 5-phosphate (R01641, EC 2.2.1.1). Catalysed by transketolase: MDIS_00840, MDIS_02450.
  D-Ribose 5-phosphate <=> 5-Phospho-alpha-D-ribose 1-diphosphate. ATP + D-Ribose 5-phosphate <=> AMP + 5-Phospho-alpha-D-ribose 1-diphosphate (R01049, EC 2.7.6.1). Catalysed by ribose-phosphate pyrophosphokinase: MDIS_03860.
  D-Ribose 5-phosphate <=> D-Ribulose 5-phosphate (R01056, EC 5.3.1.6). Catalysed by ribose 5-phosphate isomerase B: MDIS_00795.
  2-Oxoadipate <=> Glutaryl-CoA. 2-Oxoadipate + CoA + NAD+ <=> Glutaryl-CoA + CO2 + NADH + H+ (R01933, EC 1.2.1.-). Catalysed by dihydrolipoyl dehydrogenase: MDIS_02545, MDIS_03105.
  alpha-D-Glucose 6-phosphate <=> beta-D-Glucose 6-phosphate (R02739, EC 5.3.1.9). Catalysed by glucose-6-phosphate isomerase: MDIS_03515.
  alpha-D-Glucose 6-phosphate <=> beta-D-Fructose 6-phosphate (R02740, EC 5.3.1.9). Catalysed by glucose-6-phosphate isomerase: MDIS_03515.
  alpha-D-Glucose 6-phosphate <=> D-Fructose 6-phosphate (R13199, EC 5.3.1.9). Catalysed by glucose-6-phosphate isomerase: MDIS_03515.
  D-Glucose 6-phosphate <=> D-Fructose 6-phosphate (R00771, EC 5.3.1.9). Catalysed by glucose-6-phosphate isomerase: MDIS_03515.
  Starch <=> D-Glucose 1-phosphate. Starch + Orthophosphate <=> Amylose + D-Glucose 1-phosphate (R02111, EC 2.4.1.1). Catalysed by pullulanase: MDIS_02920.
  Aminofructose 6-phosphate <=> Iminoerythrose 4-phosphate. Aminofructose 6-phosphate + D-Ribose 5-phosphate <=> Iminoerythrose 4-phosphate + Sedoheptulose 7-phosphate (R06590, EC 2.2.1.1). Catalysed by transketolase: MDIS_00840, MDIS_02450.
  AMP <=> ADP. ATP + AMP <=> 2 ADP (R00127, EC 2.7.4.3). Catalysed by adenylate kinase: MDIS_01640.
  Xanthosine 5'-phosphate <=> Xanthine. Xanthosine 5'-phosphate + Diphosphate <=> Xanthine + 5-Phospho-alpha-D-ribose 1-diphosphate (R02142, EC 2.4.2.8). Catalysed by hypoxanthine phosphoribosyltransferase: MDIS_03570.
  Xanthosine <=> Xanthine. Xanthosine + Orthophosphate <=> Xanthine + alpha-D-Ribose 1-phosphate (R02297, EC 2.4.2.1). Catalysed by purine-nucleoside phosphorylase: MDIS_02280.
  (S)-Lactate <=> Pyruvate. (S)-Lactate + NAD+ <=> Pyruvate + NADH + H+ (R00703, EC 1.1.1.27). Catalysed by L-lactate dehydrogenase: MDIS_00980, MDIS_02340.
  Enzyme N6-(dihydrolipoyl)lysine + NAD+ <=> Enzyme N6-(lipoyl)lysine + NADH + H+ (R07618, EC 1.8.1.4). Catalysed by dihydrolipoyl dehydrogenase: MDIS_02545, MDIS_03105.

This pathway is Biosynthesis of secondary metabolites - Mesomycoplasma dispar.
KEGG pathway mds01110
Class: Pathway map
